Nucleotide salvage pathway in Porphyromonas endodontalis ATCC 35406
Subsystem of AGORA 1.03 Porphyromonas endodontalis ATCC 35406, a genome-scale metabolic model of Porphyromonas endodontalis ATCC 35406. It holds 3 reactions and 2 genes.

1. Guanine Phosphoribosyltransferase, EC 2.4.2.22, 2.4.2.7, 2.4.2.8
   Guanine + 5-Phospho-alpha-D-ribose 1-diphosphate => GMP + Diphosphate  (cytosol)
   Genes: g.2242.peg.761

2. Hypoxanthine Phosphoribosyltransferase (Hypoxanthine), EC 2.4.2.8
   Hypoxanthine + 5-Phospho-alpha-D-ribose 1-diphosphate => IMP + Diphosphate  (cytosol)
   Genes: g.2242.peg.761

3. uracil phosphoribosyltransferase, EC 2.4.2.9
   5-Phospho-alpha-D-ribose 1-diphosphate + uracil => Diphosphate + UMP  (cytosol)
   Genes: g.2242.peg.927 and unknown gene